One subsystem of AalgeraePRA339 (maureencarey/paradigm), a genome-scale metabolic model of an organism or community that the file does not name: 3 reactions and 4 genes.
The model file names no subsystems; reactions are grouped by the subsystem or pathway that their identifiers have in BiGG, VMH, KEGG or MetaCyc, so a group may be only a fragment of its pathway.

1. Alanyl aminopeptidase (cys-gly), EC 3.4.13.18, 3.4.11.23, 3.4.13.-, 3.4.11.1, 3.4.11.2
   Cys Gly + H2O => L-Cysteine + Glycine  (cytosol)
   Genes: H312_00581-t26_1-p1 or H312_03374-t26_1-p1

2. Sulfate adenyltransferase, EC 2.7.7.4
   ATP + GTP + H2O + Sulfate => Adenosine 5'-phosphosulfate + GDP + Phosphate + Diphosphate  (cytosol)
   Genes: H312_00154-t26_1-p1 or H312_02492-t26_1-p1

3. Adenylyl-sulfate kinase, EC 2.7.1.25
   Adenosine 5'-phosphosulfate + ATP => ADP + H+ + 3'-Phosphoadenylyl sulfate  (cytosol)
   Genes: H312_02492-t26_1-p1

Subsystem: Cysteine Metabolism